# De Novo Triacylglycerol Biosynthesis TG(22:1(13Z)/14:1(9Z)/22:4(7Z,10Z,13Z,16Z)) (PW138533)

Organism: Mus musculus
Category: Metabolic
Propagated by homology from PW024378

## Summary
A triglyceride (TG, triacylglycerol, TAG, or triacylglyceride) is an ester derived from glycerol and three fatty acids. Triglycerides are the main constituents of body fat in humans and other animals, as well as vegetable fat. They are also present in the blood to enable the bidirectional transference of adipose fat and blood glucose from the liver, and are a major component of human skin oils. (Wikipedia) De novo biosynthesis of triglycerides is also known as the phosphatidic acid pathway, and it is mainly associated with the liver and adipose tissue. All membrane-localized enzymes are coloured dark green in the image. First, dihydroxyacetone phosphate (or glycerone phosphate) from glycolysis is used by the cytosolic enzyme glycerol-3-phosphate dehydrogenase [NAD(+)] to synthesize sn-glycerol 3-phosphate. Second, the mitochondrial outer membrane enzyme glycerol-3-phosphate acyltransferase esterifies an acyl-group to the sn-1 position of sn-glycerol 3-phosphate to form 1-acyl-sn-glycerol 3-phosphate (lysophosphatidic acid or LPA). The next three steps are localized to the endoplasmic reticulum membrane. The enzyme 1-acyl-sn-glycerol-3-phosphate acyltransferase converts LPA into phosphatidic acid (1,2-diacyl-sn-glycerol 3-phosphate) by esterifying an acyl-group to the sn-2 position of the glycerol backbone. Next, magnesium-dependent phosphatidate phosphatase catalyzes the conversion of phosphatidic acid into diacylglycerol. Last, the enzyme diacylglycerol O-acyltransferase synthesizes triacylglycerol from diacylglycerol and a fatty acyl-CoA.

## Proteins
Glycerol-3-phosphate dehydrogenase [NAD(+)], cytoplasmic (Gpd1, P13707); Glycerol-3-phosphate dehydrogenase [NAD(+)], cytoplasmic (Gpd1, Q5DTS5); Glycerol-3-phosphate acyltransferase; 1-acyl-sn-glycerol-3-phosphate acyltransferase

## Genes in the diagram
Gpam, Agpat1, Lpin1, Dgat1

## Metabolites
Adrenoyl-CoA; Coenzyme A; DG(22:1(13Z)/14:1(9Z)/0:0); Dihydroxyacetone phosphate; Erucoyl-CoA; Glycerol 3-phosphate; Hydrogen Ion; LysoPA(22:1(13Z)/0:0); Myristoleoyl-CoA; NAD; NADH; PA(22:1(13Z)/14:1(9Z)); Phosphate; TG(22:1(13Z)/14:1(9Z)/22:4(7Z,10Z,13Z,16Z)); Water

## Reactions among these elements
1. Dihydroxyacetone phosphate + NADH => Glycerol 3-phosphate + NAD; enzyme: Glycerol-3-phosphate dehydrogenase [NAD(+)], cytoplasmic (Gpd1)
2. Erucoyl-CoA + Glycerol 3-phosphate => Coenzyme A + LysoPA(22:1(13Z)/0:0); enzyme: Glycerol-3-phosphate acyltransferase (Gpam)
3. LysoPA(22:1(13Z)/0:0) + Myristoleoyl-CoA => Coenzyme A + PA(22:1(13Z)/14:1(9Z)); enzyme: 1-Acyl-sn-glycerol-3-phosphate acyltransferase
4. PA(22:1(13Z)/14:1(9Z)) + Water => DG(22:1(13Z)/14:1(9Z)/0:0) + Phosphate; enzyme: Phosphatidate phosphatase
5. DG(22:1(13Z)/14:1(9Z)/0:0) + Adrenoyl-CoA => TG(22:1(13Z)/14:1(9Z)/22:4(7Z,10Z,13Z,16Z)) + Coenzyme A; enzyme: Diacylglycerol O-acyltransferase